biotin biosynthesis I in Bacteroidales bacterium UBA5342
Subsystem of 1950623.0 (lanl/friendlyNets), a genome-scale metabolic model of Bacteroidales bacterium UBA5342. It holds 3 reactions and 3 genes.
The model file names no subsystems; reactions are grouped by the subsystem or pathway that their identifiers have in BiGG, VMH, KEGG or MetaCyc, so a group may be only a fragment of its pathway.

1. RXN-11481 (rxn21862_c0), EC 4.2.1.59
   3-hydroxypimeloyl-ACP-methyl-esters => Enoylpimeloyl-ACP-methyl-esters + H2O  (cytosol)
   Genes: MDA3822730.1 or MDA3821339.1

2. 3-oxo-glutaryl-[acp] methyl ester synthase (rxn47768_c0)
   Malonyl-acp-methyl-ester + Malonyl-acyl-carrierprotein- <=> 3-Ketoglutaryl-ACP-methyl-ester + CO2 + ACP  (cytosol)
   Genes: MDA3823424.1

3. RXN-11477 (rxn21858_c0), EC 4.2.1.59
   3-Hydroxyglutaryl-ACP-methyl-ester => Enoylglutaryl-ACP-methyl-esters + H2O  (cytosol)
   Genes: MDA3822730.1 or MDA3821339.1